One subsystem of 445970.5 (emmamglass/ProbioticsAndWomensHealth), a genome-scale metabolic model of Alistipes putredinis DSM 17216: 7 reactions and 10 genes.
The model file names no subsystems; reactions are grouped by the subsystem or pathway that their identifiers have in BiGG, VMH, KEGG or MetaCyc, so a group may be only a fragment of its pathway.
Gene identifiers with a prefix, such as pcay:FRD00_24375, appear to be sequence matches in KEGG and can belong to other species.

1. D-Allose-6-Phosphate Aldose-Ketose-Isomerase, EC 5.3.1.-
   D-Allose 6-phosphate <-> Allulose 6-phosphate  (cytosol)
   Genes: pcay:FRD00_24375 or acou:A5CBH24_26300

2. D-Fructose 1-phosphate D-glyceraldehyde-3-phosphate-lyase, EC 4.1.2.13
   D-fructose-1-phosphate <-> D-Glyceraldehyde + Glycerone-phosphate  (cytosol)
   Genes: afd:Alfi_1175

3. D-Mannose 6-phosphate 1,6-phosphomutase, EC 5.4.2.8
   D-Mannose1-phosphate <-> D-mannose-6-phosphate  (cytosol)
   Genes: ash:AL1_05120

4. D-mannose-6-phosphate aldose-ketose-isomerase, EC 5.3.1.8
   D-mannose-6-phosphate <-> 6-O-phosphonato-beta-D-fructofuranose  (cytosol)
   Genes: bcac:CGC64_10375 or ncb:C0V82_24575

5. ATP:D-fructose 6-phosphotransferase, EC 2.7.1.1, 2.7.1.4
   D-Fructose + ATP <-> ADP + H+ + 6-O-phosphonato-beta-D-fructofuranose  (cytosol)
   Genes: bme:BMEI1779

6. Diphosphate:Beta-D-Fructose-6-Phosphate 1-Phosphotransferase, EC 2.7.1.90
   PPi + 6-O-phosphonato-beta-D-fructofuranose <-> Phosphate + H+ + 1,6-di-O-phosphonato-beta-D-fructofuranose  (cytosol)
   Genes: ada:A5CPEGH6_20180

7. Mannose-1-Phosphate Guanylyltransferase, EC 2.7.7.13
   GTP + D-Mannose1-phosphate -> GDP-mannose + PPi  (cytosol)
   Genes: afd:Alfi_2357 or ful:C4N20_04100 or ncb:C0V82_24575

Genes: bcac:CGC64_10375, ncb:C0V82_24575, pcay:FRD00_24375, acou:A5CBH24_26300, afd:Alfi_1175, ash:AL1_05120, bme:BMEI1779, afd:Alfi_2357, ful:C4N20_04100, ada:A5CPEGH6_20180

Subsystem: Fructose and mannose metabolism